One subsystem of KBase model GCF_000300295.3, a genome-scale metabolic model of Piscirickettsia salmonis LF-89 = ATCC VR-1361: 22 reactions and 11 genes.
The model file names no subsystems; reactions are grouped by the subsystem or pathway that their identifiers have in BiGG, VMH, KEGG or MetaCyc, so a group may be only a fragment of its pathway.

reaction | equation | compartment | EC | gene rule | PMID
Uroporphyrinogen I carboxy-lyase | 4 H+ + UroporphyrinogenI <=> 4 CO2 + CoproporphyrinogenI | cytosol | 4.1.1.37 | PSLF89_RS00440 | -
5-aminolevulinate hydro-lyase (adding 5-aminolevulinate and cyclizing; porphobilinogen-forming) | 2 5-Aminolevulinate => 2 H2O + H+ + Porphobilinogen | cytosol | 4.2.1.24 | PSLF89_RS14885 | -
porphobilinogen:(4-[2-carboxyethyl]-3-[carboxymethyl]pyrrol-2-yl)methyltransferase (hydrolysing) | H2O + 4 Porphobilinogen => 4 NH3 + Hydroxymethylbilane | cytosol | 2.5.1.61, 4.3.1.8 | PSLF89_RS00620 | -
Hydroxymethylbilane hydro-lyase(cyclizing) | Hydroxymethylbilane <=> H2O + UroporphyrinogenIII | cytosol | 4.2.1.75 | PSLF89_RS00625 | -
Uroporphyrinogen-III carboxy-lyase | 4 H+ + UroporphyrinogenIII <=> 4 CO2 + CoproporphyrinogenIII | cytosol | 4.1.1.37 | PSLF89_RS00440 | -
Coproporphyrinogen:oxygen oxidoreductase(decarboxylating) | O2 + 2 H+ + CoproporphyrinogenIII <=> 2 H2O + 2 CO2 + ProtoporphyrinogenIX | cytosol | 1.3.3.3 | PSLF89_RS15410 | -
Protoporphyrinogen-IX:oxygen oxidoreductase | 3 O2 + 2 ProtoporphyrinogenIX => 6 H2O + 2 Protoporphyrin | cytosol | 1.3.3.4 | - | -
protoheme ferro-lyase (protoporphyrin-forming) | Protoporphyrin + Fe2+ <=> Heme + 2 H+ | cytosol | 4.99.1.1 | PSLF89_RS07925 | -
protoheme IX farnesyltransferase | H2O + Heme + Farnesyldiphosphate <=> PPi + H+ + hemeO | cytosol | 2.5.1.- | PSLF89_RS00235 | -
S-Adenosyl-L-methionine:uroporphyrin-III C-methyltransferase | 2 S-Adenosyl-L-methionine + UroporphyrinogenIII => 2 S-Adenosyl-homocysteine + H+ + Precorrin 2 | cytosol | 2.1.1.107 | - | -
S-Adenosyl-L-methionine:uroporphyrin-III C-methyltransferase | NAD + Precorrin 2 => NADH + 2 H+ + Sirohydrochlorin | cytosol | 1.3.1.76 | - | -
S-Adenosyl-L-methionine:uroporphyrin-III C-methyltransferase | Sirohydrochlorin + Fe2+ => 2 H+ + Siroheme | cytosol | 4.99.1.4 | - | -
(S)-4-Amino-5-oxopentanoate 4,5-aminomutase | 5-Aminolevulinate <=> L-Glutamate1-semialdehyde | cytosol | 5.4.3.8 | PSLF89_RS01515 | -
L-glutamate-semialdehyde: NADP+ oxidoreductase(L-glutamyl-tRNA(Glu)-forming) | NADPH + H+ + L-Glutamyl-tRNA-Glu <=> NADP + L-Glutamate1-semialdehyde + tRNA-Glu | cytosol | 1.2.1.70 | PSLF89_RS11510 | -
L-Glutamate:tRNA(Glu) ligase (AMP-forming) | ATP + L-Glutamate + tRNA-Glu => PPi + AMP + H+ + L-Glutamyl-tRNA-Glu | cytosol | 6.1.1.17, 6.1.1.24 | PSLF89_RS05185 | -
Fe(II):oxygen oxidoreductase | O2 + 4 H+ + 4 Fe2+ <=> 2 H2O + 4 fe3 | cytosol | 1.16.3.1 | PSLF89_RS06610 | -
Nicotinate-nucleotide:dimethylbenzimidazole phospho-D-ribosyltransferase | Nicotinate ribonucleotide + Dimethylbenzimidazole => H+ + Niacin + alpha-Ribazole 5'-phosphate | cytosol | 2.4.2.21 | - | -
alpha-ribazole 5-phosphate phosphatase | H2O + alpha-Ribazole 5'-phosphate => Phosphate + alpha-Ribazole | cytosol | 3.1.3.73 | - | -
Adenosylcobalamin 5'-phosphate synthase | alpha-Ribazole + Adenosylcobinamide-GDP => H+ + GMP + Calomide | cytosol | 2.7.8.26 | - | -
ATP:cobinamide Cobeta-adenosyltransferase | ATP + H+ + Cobinamide => Triphosphate + Adenosyl cobinamide | cytosol | 2.5.1.17 | - | -
Adenosyl cobinamide kinase | ATP + Adenosyl cobinamide => ADP + H+ + Adenosyl cobinamide phosphate | cytosol | 2.7.1.156 | - | -
Adenosyl cobinamide phosphate guanyltransferase | GTP + Adenosyl cobinamide phosphate => PPi + H+ + Adenosylcobinamide-GDP | cytosol | 2.7.7.62 | - | -

Genes: PSLF89_RS00440, PSLF89_RS00620, PSLF89_RS00625, PSLF89_RS05185, PSLF89_RS14885, PSLF89_RS01515, PSLF89_RS00235, PSLF89_RS15410, PSLF89_RS06610, PSLF89_RS11510, PSLF89_RS07925

Subsystem: Porphyrin and chlorophyll metabolism